Cardiolipin Biosynthesis CL(15:0/i-18:0/i-19:0/25:0) (SMP0205404)

Organism: Homo sapiens
Category: Metabolite Pathway / Metabolic

Summary:
Cardiolipin (CL) is an important component of the inner mitochondrial membrane where it constitutes about 20% of the total lipid composition. It is essential for the optimal function of numerous enzymes that are involved in mitochondrial energy metabolism (Wikipedia). Cardiolipin biosynthesis occurs mainly in the mitochondria, but there also exists an alternative synthesis route for CDP-diacylglycerol that takes place in the endoplasmic reticulum. This second route may supplement this pathway. All membrane-localized enzymes are coloured dark green in the image. First, dihydroxyacetone phosphate (or glycerone phosphate) from glycolysis is used by the cytosolic enzyme glycerol-3-phosphate dehydrogenase [NAD(+)] to synthesize sn-glycerol 3-phosphate. Second, the mitochondrial outer membrane enzyme glycerol-3-phosphate acyltransferase esterifies an acyl-group to the sn-1 position of sn-glycerol 3-phosphate to form 1-acyl-sn-glycerol 3-phosphate (lysophosphatidic acid or LPA). Third, the enzyme 1-acyl-sn-glycerol-3-phosphate acyltransferase converts LPA into phosphatidic acid (PA or 1,2-diacyl-sn-glycerol 3-phosphate) by esterifying an acyl-group to the sn-2 position of the glycerol backbone. PA is then transferred to the inner mitochondrial membrane to continue cardiolipin synthesis. Fourth, magnesium-dependent phosphatidate cytidylyltransferase catalyzes the conversion of PA into CDP-diacylglycerol. Fifth, CDP-diacylglycerol--glycerol-3-phosphate 3-phosphatidyltransferase synthesizes phosphatidylglycerophosphate (PGP). Sixth, phosphatidylglycerophosphatase and protein-tyrosine phosphatase dephosphorylates PGP to form phosphatidylglycerol (PG). Last, cardiolipin synthase catalyzes the synthesis of cardiolipin by transferring a phosphatidyl group from a second CDP-diacylglycerol to PG. It requires a divalent metal cation cofactor.

References:
PMID 16678169, PMID 21173190, PMID 22409430, PMID 18238778, PMID 16460752, PMID 24549054, PMID 7772607, PMID 14702039, PMID 17974005